UMP biosynthesis III in Anaerostipes caccae L1-92
Subsystem of Generated by homology with MetaCyc database (JunGeng/Microbiota-D3), a genome-scale metabolic model of Anaerostipes caccae L1-92. It holds 4 reactions and 7 genes.

1. dihydroorotase;dihydrooratase, EC 3.5.2.3
   (S)-dihydroorotate + H2O ⇌ N-carbamoyl-L-aspartate + H+  (system)
   Genes: WP_006568077.1

2. carbamoyl phosphate synthase;carbamoyl-phosphate synthetase;carbamoyl phosphate synthetase;glutamine-dependent carbamoyl-phosphate synthase;carbamoyl-phosphate synthase (glutamine-hydrolysing), EC 6.3.5.5
   2 ATP + L-glutamine + hydrogencarbonate + H2O → 2 ADP + carbamoyl phosphate + L-glutamate + 2 H+ + phosphate  (system)
   Genes: WP_006565533.1 or LCQ53_RS02460

3. dihydroorotate dehydrogenase, EC 1.3.1.14
   (S)-dihydroorotate + NAD+ → NADH + orotate + H+  (system)
   Genes: WP_006568054.1 or WP_006568109.1 or WP_006568110.1

4. orotate phosphoribosyltransferase, EC 2.4.2.10
   orotidine 5'-phosphate + diphosphate ⇌ orotate + 5-phospho-alpha-D-ribose 1-diphosphate  (system)
   Genes: pyrE

Genes: WP_006568077.1, WP_006565533.1, LCQ53_RS02460, WP_006568054.1, WP_006568109.1, WP_006568110.1, pyrE